818.23 (emmamglass/PATHGENN): Retinol metabolism
Organism: Bacteroides thetaiotaomicron
3 reactions and 2 genes.
The model file names no subsystems; reactions are grouped by the subsystem or pathway that their identifiers have in BiGG, VMH, KEGG or MetaCyc, so a group may be only a fragment of its pathway.
Identifiers like bvu:BVU_1966 are KEGG genes, often of other species, which seem to stand in for this genome's matching genes.

1. rxn11894 (rxn11894_c), EC 1.1.1.-
   9-cis-Retinol + NADP <-> 9-cis-Retinal + NADPH + H+  (cytosol)
   Genes: bvu:BVU_1966

2. Retinol: Nadp+ Oxidoreductase (rxn33016_c), EC 1.1.1.-, 1.1.1.300
   Retinol + NADP <-> Retinal + NADPH + H+  (cytosol)
   Genes: bvu:BVU_1966

3. Retinol Dehydrogenase (rxn32074_c), EC 1.1.1.1, 1.1.1.105
   NAD + Retinol <-> NADH + H+ + Retinal  (cytosol)
   Genes: bfr:BF1290